Path2Models BMID000000142619: Nitrotoluene degradation
Organism: Mycobacterium smegmatis JS623
2 reactions and 8 genes.
The model assigns no subsystems; reactions are grouped by the KEGG pathway of their KEGG reaction, so a group may be only a fragment of its pathway. Arrows are two-way because the pipeline did not curate directions.

1. acetyl-CoA:2,4-diamino-6-nitrotoluene N-acetyltransferase (MNXR17780_i), EC 2.3.1.5
   acetyl-CoA(4-) + 2,4-Diamino-6-nitrotoluene ⇌ 4-Acetamido-2-amino-6-nitrotoluene + CoA  (intracellular)
   Genes: Mycsm_00165

2. R08034 (MNXR17778_i), EC 1.12.7.2, 1.12.99.6, 1.2.7.1, 1.2.7.4, 1.2.99.2, 2.1.1.245
   2,4-Diamino-6-nitrotoluene ⇌ 2,4-Diamino-6-hydroxylaminotoluene  (intracellular)
   Genes: Mycsm_00509 or Mycsm_00511 or Mycsm_04276 or Mycsm_05720 or Mycsm_05721 or Mycsm_02552 or Mycsm_02553

Genes: Mycsm_00165, Mycsm_00509, Mycsm_00511, Mycsm_04276, Mycsm_05720, Mycsm_05721, Mycsm_02552, Mycsm_02553